Chlorocyclohexane and chlorobenzene degradation in Tannerella forsythia 92A2
Subsystem of 203275.8 (emmamglass/PATHGENN), a genome-scale metabolic model of Tannerella forsythia 92A2. It holds 7 reactions and 4 genes.
The model file names no subsystems; reactions are grouped by the subsystem or pathway that their identifiers have in BiGG, VMH, KEGG or MetaCyc, so a group may be only a fragment of its pathway.
The model names genes by KEGG entries, such as mem:Memar_0914. These are probably homologs, not this organism's own genes.

1. 4-carboxymethylenebut-2-en-4-olide lactonohydrolase (rxn38509_c), EC 3.1.1.45
   trans-4-Carboxymethylenebut-2-en-4-olide + H2O ⇌ Maleylacetate + H+  (cytosol)
   Genes: mem:Memar_0914 or thc:TCCBUS3UF1_17280

2. 4-Carboxymethylenebut-2-en-4-olide lactonohydrolase (rxn38059_c), EC 3.1.1.45
   4-Carboxymethylenebut-2-en-4-olide + H2O ⇌ H+ + Maleylacetate  (cytosol)
   Genes: mem:Memar_0914 or thc:TCCBUS3UF1_17280

3. 4-carboxymethylenebut-2-en-4-olide lactonohydrolase (rxn04650_c), EC 3.1.1.45
   2,5-Dichloro-carboxymethylenebut-2-en-4-olide + H2O → 2,5-Dichloro-4-oxohex-2-enedioate + H+  (cytosol)
   Genes: mem:Memar_0914 or thc:TCCBUS3UF1_17280

4. 2,3,5-trichlorodienelactone lactonohydrolase (rxn15998_c), EC 3.1.1.45
   2,3,5-Trichlorodienelactone + H2O → 2,3,5-Trichloromaleylacetate + H+  (cytosol)
   Genes: mem:Memar_0914 or thc:TCCBUS3UF1_17280

5. Chloroacetic acid halidohydrolase (rxn03599_c), EC 3.8.1.2, 3.8.1.3
   Chloroacetic acid + H2O ⇌ H+ + Cl- + Glycolate  (cytosol)
   Genes: mff:MFFC18_14860

6. rxn03691 (rxn03691_c), EC 5.5.1.1
   3-Chloro-cis,cis-muconate + H+ ⇌ Protoanemonin + CO2 + Cl-  (cytosol)
   Genes: bge:BC1002_4686

7. Protoanemonin lactonohydrolase (rxn03800_c), EC 3.1.1.45
   Protoanemonin + H2O ⇌ cis-Acetylacrylate + H+  (cytosol)
   Genes: mem:Memar_0914 or thc:TCCBUS3UF1_17280

Genes: mem:Memar_0914, thc:TCCBUS3UF1_17280, mff:MFFC18_14860, bge:BC1002_4686